One subsystem of AGORA2 Streptococcus agalactiae GB00300, a genome-scale metabolic model of Streptococcus agalactiae GB00300, version 2.01: 464 reactions and 138 genes (part 3 of 3).

- Ammonium [extracellular space] <-> Ammonium [cytosol]. Transport of Ammonium ion (EC 3.2.1.18), no gene assigned.
- Nisoldipine (M5) Glucuronide [extracellular space] -> Nisoldipine (M5) Glucuronide [cytosol]. transport of D-Glucuronate Nisoldipine (M5) Glucuronide, encoded by 1154915.3.903_58.peg.
- Nisoldipine (M5) [cytosol] -> Nisoldipine (M5) [extracellular space]. beta-glucuronidase reaction product export Nisoldipine (M5), no gene assigned.
- Norverapamil Glucuronide [extracellular space] -> Norverapamil Glucuronide [cytosol]. transport of D-Glucuronate Norverapamil Glucuronide, encoded by 1154915.3.903_58.peg.
- Norverapamil [cytosol] -> Norverapamil [extracellular space]. beta-glucuronidase reaction product export Norverapamil, no gene assigned.
- N-Hydroxylated Phenacetin Glucuronide [extracellular space] -> N-Hydroxylated Phenacetin Glucuronide [cytosol]. transport of D-Glucuronate N-Hydroxylated Phenacetin Glucuronide, encoded by 1154915.3.903_58.peg.
- N-Hydroxylated Phenacetin [cytosol] -> N-Hydroxylated Phenacetin [extracellular space]. beta-glucuronidase reaction product export N-Hydroxylated Phenacetin, no gene assigned.
- O2 [extracellular space] -> O2 [cytosol]. O2 transport in via diffusion, no gene assigned.
- O-Desmethylepigalantamine Glucuronide [extracellular space] -> O-Desmethylepigalantamine Glucuronide [cytosol]. transport of D-Glucuronate O-Desmethylepigalantamine Glucuronide, encoded by 1154915.3.903_58.peg.
- O-Desmethylepigalantamine [cytosol] -> O-Desmethylepigalantamine [extracellular space]. beta-glucuronidase reaction product export O-Desmethylepigalantamine, no gene assigned.
- O-Desmethylgalantamine Glucuronide [extracellular space] -> O-Desmethylgalantamine Glucuronide [cytosol]. transport of D-Glucuronate O-Desmethylgalantamine Glucuronide, encoded by 1154915.3.903_58.peg.
- O-Desmethylgalantamine [cytosol] -> O-Desmethylgalantamine [extracellular space]. beta-glucuronidase reaction product export O-Desmethylgalantamine, no gene assigned.
- Etravarine Monohydroxylated Glucuronide (M7) [extracellular space] -> Etravarine Monohydroxylated Glucuronide (M7) [cytosol]. transport of D-Glucuronate Etravarine Monohydroxylated Glucuronide (M7), encoded by 1154915.3.903_58.peg.
- Etravarine Monohydroxylated (M1, M2, M3) [cytosol] -> Etravarine Monohydroxylated (M1, M2, M3) [extracellular space]. beta-glucuronidase reaction product export Etravarine Monohydroxylated (M1  M2  M3), no gene assigned.
- Phenobarbital O-Glucuronide [extracellular space] -> Phenobarbital O-Glucuronide [cytosol]. transport of D-Glucuronate Phenobarbital O-Glucuronide, encoded by 1154915.3.903_58.peg.
- P-Hydroxyphenobarbital [cytosol] -> P-Hydroxyphenobarbital [extracellular space]. beta-glucuronidase reaction product export P-Hydroxyphenobarbital, no gene assigned.
- H+ [extracellular space] + L-phenylalanine [extracellular space] <-> H+ [cytosol] + L-phenylalanine [cytosol]. L-phenylalanine reversible transport via proton symport, no gene assigned.
- 3-(3-Hydroxyphenyl)Propionate Glucuronide [extracellular space] -> 3-(3-Hydroxyphenyl)Propionate Glucuronide [cytosol]. transport of D-Glucuronate 3-(3-hydroxyphenyl)propionate glucuronide, encoded by 1154915.3.903_58.peg.
- p-hydroxyphenylpropionic acid [cytosol] -> p-hydroxyphenylpropionic acid [extracellular space]. beta-glucuronidase reaction product export 3-(3-hydroxyphenyl)propionate, no gene assigned.
- Phenacetin Glucuronide [extracellular space] -> Phenacetin Glucuronide [cytosol]. transport of D-Glucuronate Phenacetin Glucuronide, encoded by 1154915.3.903_58.peg.
- ATP [cytosol] + H2O [cytosol] + phosphate [extracellular space] -> ADP [cytosol] + H+ [cytosol] + 2 phosphate [cytosol]. phosphate transport via ABC system (EC 3.6.3.27), encoded by (SAG0324_RS113455 or SAG0324_RS121670) and (SAG0324_RS121665 or SAG0324_RS113460 or SAG0324_RS113465) and (SAG0324_RS113445 or SAG0324_RS121680) and (SAG0324_RS121675 or SAG0324_RS113450).
- ATP [cytosol] + H2O [cytosol] + (R)-Pantothenate [extracellular space] -> ADP [cytosol] + H+ [cytosol] + phosphate [cytosol] + (R)-Pantothenate [cytosol]. Pantothenate transport via ECF transporter, no gene assigned.
- Probenecid Acyl Beta-D-Glucuronide [extracellular space] -> Probenecid Acyl Beta-D-Glucuronide [cytosol]. transport of D-Glucuronate Probenecid Acyl Beta-D-Glucuronide, encoded by 1154915.3.903_58.peg.
- Probenecid [cytosol] -> Probenecid [extracellular space]. beta-glucuronidase reaction product export Probenecid, no gene assigned.
- Prontosil Glucuronide [extracellular space] -> Prontosil Glucuronide [cytosol]. transport of D-Glucuronate Prontosil Glucuronide, encoded by 1154915.3.903_58.peg.
- Prontosil [cytosol] -> Prontosil [extracellular space]. beta-glucuronidase reaction product export Prontosil, no gene assigned.
- Propranolol Glucuronide [extracellular space] -> Propranolol Glucuronide [cytosol]. transport of D-Glucuronate Propranolol Glucuronide, encoded by 1154915.3.903_58.peg.
- Propranolol [cytosol] -> Propranolol [extracellular space]. beta-glucuronidase reaction product export Propranolol, no gene assigned.
- ATP [cytosol] + H2O [cytosol] + L-proline [extracellular space] -> ADP [cytosol] + H+ [cytosol] + phosphate [cytosol] + L-proline [cytosol]. L-proline transport via ABC system, encoded by SAG0324_RS116265 or SAG0324_RS0111655.
- Paroxetine Mii Glucuronide [extracellular space] -> Paroxetine Mii Glucuronide [cytosol]. transport of D-Glucuronate Paroxetine Mii Glucuronide, encoded by 1154915.3.903_58.peg.
- Paroxetine Mii [cytosol] -> Paroxetine Mii [extracellular space]. beta-glucuronidase reaction product export Paroxetine Mii, no gene assigned.
- Paroxetine Mi Glucuronide [extracellular space] -> Paroxetine Mi Glucuronide [cytosol]. transport of D-Glucuronate Paroxetine Mi Glucuronide, encoded by 1154915.3.903_58.peg.
- Paroxetine Mi [cytosol] -> Paroxetine Mi [extracellular space]. beta-glucuronidase reaction product export Paroxetine Mi, no gene assigned.
- ATP [cytosol] + H2O [cytosol] + Putrescine [extracellular space] -> ADP [cytosol] + H+ [cytosol] + phosphate [cytosol] + Putrescine [cytosol]. Putrescine-ABC transport (EC 3.6.3.31), encoded by unknown gene and SAG0324_RS116805 and unknown gene and SAG0324_RS116795 and SAG0324_RS116790 and SAG0324_RS116800 and unknown gene.
- pitavastatin-glucuronide [extracellular space] -> pitavastatin-glucuronide [cytosol]. transport of D-Glucuronate pitavastatin-glucuronide, encoded by 1154915.3.903_58.peg.
- pitavastatin [cytosol] -> pitavastatin [extracellular space]. beta-glucuronidase reaction product export pitavastatin, no gene assigned.
- pravastatin glucuronide [extracellular space] -> pravastatin glucuronide [cytosol]. transport of D-Glucuronate pravastatin glucuronide, encoded by 1154915.3.903_58.peg.
- pravastatin [cytosol] -> pravastatin [extracellular space]. beta-glucuronidase reaction product export pravastatin, no gene assigned.
- ATP [cytosol] + H2O [cytosol] + Ubiquinone-8 [extracellular space] -> ADP [cytosol] + H+ [cytosol] + phosphate [cytosol] + Ubiquinone-8 [cytosol]. Ubiquinone-8 uptake via ABC transporter, no gene assigned.
- Lactam N-Glucuronide Of R406 [extracellular space] -> Lactam N-Glucuronide Of R406 [cytosol]. transport of D-Glucuronate Lactam N-Glucuronide Of R406, encoded by 1154915.3.903_58.peg.
- R406 [cytosol] -> R406 [extracellular space]. beta-glucuronidase reaction product export R406, no gene assigned.
- Glucuronide R529 [extracellular space] -> Glucuronide R529 [cytosol]. transport of D-Glucuronate Glucuronide R529, encoded by 1154915.3.903_58.peg.
- R529 [cytosol] -> R529 [extracellular space]. beta-glucuronidase reaction product export R529, no gene assigned.
- regorafenib-N-ß-glucuronide [extracellular space] -> regorafenib-N-ß-glucuronide [cytosol]. Transport of regorafenib-glucuronide, encoded by 1154915.3.903_58.peg.
- Regorafenib [cytosol] -> Regorafenib [extracellular space]. beta-glucuronidase reaction product export regorafenib, no gene assigned.
- Repaglinide Acyl-Beta-D-Glucuronide [extracellular space] -> Repaglinide Acyl-Beta-D-Glucuronide [cytosol]. transport of D-Glucuronate Repaglinide Acyl-Beta-D-Glucuronide, encoded by 1154915.3.903_58.peg.
- Repaglinide [cytosol] -> Repaglinide [extracellular space]. beta-glucuronidase reaction product export Repaglinide, no gene assigned.
- H+ [extracellular space] + Riboflavin [extracellular space] <-> H+ [cytosol] + Riboflavin [cytosol]. riboflavin transport in via proton symport reversible, encoded by SAG0324_RS112265.
- SKF 104557 Carbamyl Glucuronide [extracellular space] -> SKF 104557 Carbamyl Glucuronide [cytosol]. transport of D-Glucuronate SKF 104557 Carbamyl Glucuronide, encoded by 1154915.3.903_58.peg.
- SKF 104557 (N-Despropyl Ropinirole) [cytosol] -> SKF 104557 (N-Despropyl Ropinirole) [extracellular space]. beta-glucuronidase reaction product export SKF 104557  (N-Despropyl Ropinirole), no gene assigned.
- SKF 96990 Glucuronide [extracellular space] -> SKF 96990 Glucuronide [cytosol]. transport of D-Glucuronate SKF 96990 Glucuronide, encoded by 1154915.3.903_58.peg.
- SKF 96990 [cytosol] -> SKF 96990 [extracellular space]. beta-glucuronidase reaction product export SKF 96990, no gene assigned.
- SKF 89124 Glucuronide [extracellular space] -> SKF 89124 Glucuronide [cytosol]. transport of D-Glucuronate SKF 89124 Glucuronide, encoded by 1154915.3.903_58.peg.
- Hydroxy Ropinirole [cytosol] -> Hydroxy Ropinirole [extracellular space]. beta-glucuronidase reaction product export Hydroxy Ropinirole, no gene assigned.
- rosuvastatin-glucuronide [extracellular space] -> rosuvastatin-glucuronide [cytosol]. transport of D-Glucuronate rosuvastatin-glucuronide, encoded by 1154915.3.903_58.peg.
- rosuvastatin [cytosol] -> rosuvastatin [extracellular space]. beta-glucuronidase reaction product export rosuvastatin, no gene assigned.
- R-6-Hydroxywarfarin Glucuronate [extracellular space] -> R-6-Hydroxywarfarin Glucuronate [cytosol]. transport of D-Glucuronate R-6-Hydroxywarfarin Glucuronate, encoded by 1154915.3.903_58.peg.
- R-6-Hydroxywarfarin [cytosol] -> R-6-Hydroxywarfarin [extracellular space]. beta-glucuronidase reaction product export R-6-Hydroxywarfarin, no gene assigned.
- R-7-Hydroxy Warfarin Glucuronate [extracellular space] -> R-7-Hydroxy Warfarin Glucuronate [cytosol]. transport of D-Glucuronate R-7-Hydroxy Warfarin Glucuronate, encoded by 1154915.3.903_58.peg.
- R-7-Hydroxywarfarin [cytosol] -> R-7-Hydroxywarfarin [extracellular space]. beta-glucuronidase reaction product export R-7-Hydroxywarfarin, no gene assigned.
- R-8-Hydroxywarfarin Glucuronate [extracellular space] -> R-8-Hydroxywarfarin Glucuronate [cytosol]. transport of D-Glucuronate R-8-Hydroxywarfarin Glucuronate, encoded by 1154915.3.903_58.peg.
- R-8-Hydroxywarfarin [cytosol] -> R-8-Hydroxywarfarin [extracellular space]. beta-glucuronidase reaction product export R-8-Hydroxywarfarin, no gene assigned.
- Phosphoenolpyruvate [cytosol] + Salicin [extracellular space] -> Pyruvate [cytosol] + Salicin 6-phosphate [cytosol]. salicin transport via PEP:Pyr PTS, encoded by SAG0324_RS118650 and (SAG0324_RS119505 or SAG0324_RS118495) and (SAG0324_RS119505 or SAG0324_RS118495) and unknown gene and (SAG0324_RS118495 or SAG0324_RS119505).
- Phosphoenolpyruvate [cytosol] + D-glucitol [extracellular space] -> Pyruvate [cytosol] + D-Sorbitol 6-phosphate [cytosol]. D sorbitol transport via PEPPyr PTS, encoded by SAG0324_RS118650 and unknown genes.
- Sb-611855 (Intermediate Of M3) [cytosol] -> Sb-611855 (Intermediate Of M3) [extracellular space]. beta-glucuronidase reaction product export Sb-611855 (Intermediate Of M3), no gene assigned.
- Sb_Y (Intermediate Of M4) [cytosol] -> Sb_Y (Intermediate Of M4) [extracellular space]. beta-glucuronidase reaction product export Sb_Y (Intermediate Of M4), no gene assigned.
- SCH 488128 [extracellular space] -> SCH 488128 [cytosol]. transport of D-Glucuronate SCH 488128, encoded by 1154915.3.903_58.peg.
- SCH 57871 Glucuronide [extracellular space] -> SCH 57871 Glucuronide [cytosol]. transport of D-Glucuronate SCH 57871 Glucuronide, encoded by 1154915.3.903_58.peg.
- SCH 57871 [cytosol] -> SCH 57871 [extracellular space]. beta-glucuronidase reaction product export SCH 57871, no gene assigned.
- H+ [extracellular space] + L-serine [extracellular space] <-> H+ [cytosol] + L-serine [cytosol]. L-serine reversible transport via proton symport, no gene assigned.
- Nw 1689 Acyl Glucuronide [extracellular space] -> Nw 1689 Acyl Glucuronide [cytosol]. transport of D-Glucuronate Nw 1689 Acyl Glucuronide, encoded by 1154915.3.903_58.peg.
- Nw 1689 (N-Dealkylated Safinamide) [cytosol] -> Nw 1689 (N-Dealkylated Safinamide) [extracellular space]. beta-glucuronidase reaction product export Nw 1689 (N-Dealkylated Safinamide), no gene assigned.
- Sulfathiazole Glucuronide [extracellular space] -> Sulfathiazole Glucuronide [cytosol]. transport of D-Glucuronate Sulfathiazole Glucuronide, encoded by 1154915.3.903_58.peg.
- Sulfathiazole [cytosol] -> Sulfathiazole [extracellular space]. beta-glucuronidase reaction product export Sulfathiazole, no gene assigned.
- simvastatin-acyl-glucuronide [extracellular space] -> simvastatin-acyl-glucuronide [cytosol]. transport of D-Glucuronate simvastatin-acyl-glucuronide, encoded by 1154915.3.903_58.peg.
- 2-Sulfamoylacetylphenol Glucuronide [extracellular space] -> 2-Sulfamoylacetylphenol Glucuronide [cytosol]. transport of D-Glucuronate 2-Sulfamoylacetylphenol Glucuronide, encoded by 1154915.3.903_58.peg.
- 2-Sulfamoylacetylphenol [cytosol] -> 2-Sulfamoylacetylphenol [extracellular space]. beta-glucuronidase reaction product export 2-Sulfamoylacetylphenol, no gene assigned.
- simvastatin dihydroxy acid form [cytosol] -> simvastatin dihydroxy acid form [extracellular space]. beta-glucuronidase reaction product export simvastatin dihydroxy acid form, no gene assigned.
- SN38 glucuronide [extracellular space] -> SN38 glucuronide [cytosol]. transport of D-Glucuronate SN38 glucuronide, encoded by 1154915.3.903_58.peg.
- SN-38 [cytosol] -> SN-38 [extracellular space]. beta-glucuronidase reaction product export SN-38 (active metabolite of irinotecan), no gene assigned.
- H+ [extracellular space] + sulfate [extracellular space] <-> H+ [cytosol] + sulfate [cytosol]. sulfate transport in via proton symport, no gene assigned.
- ATP [cytosol] + H2O [cytosol] + Spermidine [extracellular space] -> ADP [cytosol] + H+ [cytosol] + phosphate [cytosol] + Spermidine [cytosol]. spermidine transport via ABC system (EC 3.6.3.31), encoded by SAG0324_RS116795 and unknown genes and SAG0324_RS116805 and SAG0324_RS116800 and SAG0324_RS116790 and unknown gene.
- Sulfinpyrazone Glucuronide [extracellular space] -> Sulfinpyrazone Glucuronide [cytosol]. transport of D-Glucuronate Sulfinpyrazone Glucuronide, encoded by 1154915.3.903_58.peg.
- Sulfinpyrazone Sulfone Glucuronide [extracellular space] -> Sulfinpyrazone Sulfone Glucuronide [cytosol]. transport of D-Glucuronate Sulfinpyrazone Sulfone Glucuronide, encoded by 1154915.3.903_58.peg.
- Sulfinpyrazone Sulfone [cytosol] -> Sulfinpyrazone Sulfone [extracellular space]. beta-glucuronidase reaction product export Sulfinpyrazone Sulfone, no gene assigned.
- Sulfinpyrazone [cytosol] -> Sulfinpyrazone [extracellular space]. beta-glucuronidase reaction product export Sulfinpyrazone, no gene assigned.
- Sitagliptin M3 (Ether Glucuronide Conjugate Of A Hydroxylated Derivative) [extracellular space] -> Sitagliptin M3 (Ether Glucuronide Conjugate Of A Hydroxylated Derivative) [cytosol]. transport of D-Glucuronate Sitagliptin M3 (Ether Glucuronide Conjugate Of A Hydroxylated Derivative), encoded by 1154915.3.903_58.peg.
- Sitagliptin M4 (N-Carbomyl Glucuronide Conjugate) [extracellular space] -> Sitagliptin M4 (N-Carbomyl Glucuronide Conjugate) [cytosol]. transport of D-Glucuronate Sitagliptin M4 (N-Carbomyl Glucuronide Conjugate), encoded by 1154915.3.903_58.peg.
- Sitagliptin [cytosol] -> Sitagliptin [extracellular space]. beta-glucuronidase reaction product export Sitagliptin, no gene assigned.
- Succinate [cytosol] <-> Succinate [extracellular space]. Succinate transport via diffusion, no gene assigned.
- Phosphoenolpyruvate [cytosol] + Sucrose [extracellular space] -> Pyruvate [cytosol] + Sucrose 6-phosphate [cytosol]. sucrose transport via PEP:Pyr PTS (EC 2.7.1.69), encoded by SAG0324_RS120555 and unknown gene and SAG0324_RS120555 and SAG0324_RS118650.
- S-4-Hydroxywarfarin Glucuronate [extracellular space] -> S-4-Hydroxywarfarin Glucuronate [cytosol]. transport of D-Glucuronate S-4-Hydroxywarfarin Glucuronate, encoded by 1154915.3.903_58.peg.
- S-4-Hydroxywarfarin [cytosol] -> S-4-Hydroxywarfarin [extracellular space]. beta-glucuronidase reaction product export S-4-Hydroxywarfarin, no gene assigned.
- S-6-Hydroxywarfarin Glucuronate [extracellular space] -> S-6-Hydroxywarfarin Glucuronate [cytosol]. transport of D-Glucuronate S-6-Hydroxywarfarin Glucuronate, encoded by 1154915.3.903_58.peg.
- S-6-Hydroxywarfarin [cytosol] -> S-6-Hydroxywarfarin [extracellular space]. beta-glucuronidase reaction product export S-6-Hydroxywarfarin, no gene assigned.
- N-(2-Methyl-3-Chlorophenyl)-Anthranilic Acid [extracellular space] -> N-(2-Methyl-3-Chlorophenyl)-Anthranilic Acid [cytosol]. transport of D-Glucuronate N-(2-Methyl-3-Chlorophenyl)-Anthranilic Acid, encoded by 1154915.3.903_58.peg.
- Troglitazone Glucuronide [extracellular space] -> Troglitazone Glucuronide [cytosol]. transport of D-Glucuronate Troglitazone Glucuronide, encoded by 1154915.3.903_58.peg.
- Troglitazone [cytosol] -> Troglitazone [extracellular space]. beta-glucuronidase reaction product export Troglitazone, no gene assigned.
- ATP [cytosol] + H2O [cytosol] + Thiamin [extracellular space] -> ADP [cytosol] + H+ [cytosol] + phosphate [cytosol] + Thiamin [cytosol]. thiamine transport via ABC system, encoded by 1154915.3.783.peg.
- H+ [extracellular space] + L-threonine [extracellular space] <-> H+ [cytosol] + L-threonine [cytosol]. L-threonine reversible transport via proton symport, no gene assigned.
- thiomethyl-sulphoxide-conjugate-acetaminophen [cytosol] -> thiomethyl-sulphoxide-conjugate-acetaminophen [extracellular space]. beta-glucuronidase reaction product export thiomethyl-sulphoxide-conjugate-acetaminophen, no gene assigned.
- Tolfenamic Acid 1A [cytosol] -> Tolfenamic Acid 1A [extracellular space]. beta-glucuronidase reaction product export Tolfenamic Acid 1A, no gene assigned.
- Tolfenamic Acid 1B [cytosol] -> Tolfenamic Acid 1B [extracellular space]. beta-glucuronidase reaction product export Tolfenamic Acid 1B, no gene assigned.
- Tolfenamic Acid 1X [cytosol] -> Tolfenamic Acid 1X [extracellular space]. beta-glucuronidase reaction product export Tolfenamic Acid 1X, no gene assigned.
- Tolfenamic Acid 2A [cytosol] -> Tolfenamic Acid 2A [extracellular space]. beta-glucuronidase reaction product export Tolfenamic Acid 2A, no gene assigned.
- Tolfenamic Acid 2 [cytosol] -> Tolfenamic Acid 2 [extracellular space]. beta-glucuronidase reaction product export Tolfenamic Acid 2, no gene assigned.
- Tolfenamic Acid 3 [cytosol] -> Tolfenamic Acid 3 [extracellular space]. beta-glucuronidase reaction product export Tolfenamic Acid 3, no gene assigned.
- Tolfenamic Acid 4 [cytosol] -> Tolfenamic Acid 4 [extracellular space]. beta-glucuronidase reaction product export Tolfenamic Acid 4, no gene assigned.
- N-(2-Hydroxymethyl-3-Chlorophenyl)-Anthranilic Acid [extracellular space] -> N-(2-Hydroxymethyl-3-Chlorophenyl)-Anthranilic Acid [cytosol]. transport of D-Glucuronate N-(2-Hydroxymethyl-3-Chlorophenyl)-Anthranilic Acid, encoded by 1154915.3.903_58.peg.
- N-(2-Hydroxymethyl-3-Chloro-4-Hydroxyphenyl)-Anthranilic Acid [extracellular space] -> N-(2-Hydroxymethyl-3-Chloro-4-Hydroxyphenyl)-Anthranilic Acid [cytosol]. transport of D-Glucuronate N-(2-Hydroxymethyl-3-Chloro-4-Hydroxyphenyl)-Anthranilic Acid, encoded by 1154915.3.903_58.peg.
- N-(2-Formyl-3-Chlorophenyl) Anthranilic Acid [extracellular space] -> N-(2-Formyl-3-Chlorophenyl) Anthranilic Acid [cytosol]. transport of D-Glucuronate N-(2-Formyl-3-Chlorophenyl) Anthranilic Acid, encoded by 1154915.3.903_58.peg.
- Tolfenamic Acid M4A [extracellular space] -> Tolfenamic Acid M4A [cytosol]. transport of D-Glucuronate Tolfenamic Acid M4A, encoded by 1154915.3.903_58.peg.
- N-(2-Methyl-3- Chloro-4-Hydroxyphenyl)-Anthranilic Acid [extracellular space] -> N-(2-Methyl-3- Chloro-4-Hydroxyphenyl)-Anthranilic Acid [cytosol]. transport of D-Glucuronate N-(2-Methyl-3- Chloro-4-Hydroxyphenyl)-Anthranilic Acid, encoded by 1154915.3.903_58.peg.
- Tolfenamic Acid M5A [extracellular space] -> Tolfenamic Acid M5A [cytosol]. transport of D-Glucuronate Tolfenamic Acid M5A, encoded by 1154915.3.903_58.peg.
- Tolfenamic Acid M5B [extracellular space] -> Tolfenamic Acid M5B [cytosol]. transport of D-Glucuronate Tolfenamic Acid M5B, encoded by 1154915.3.903_58.peg.
- N-(2-Carboxy-3-Chlorophenyl)-Anthranilic Acid [extracellular space] -> N-(2-Carboxy-3-Chlorophenyl)-Anthranilic Acid [cytosol]. transport of D-Glucuronate N-(2-Carboxy-3-Chlorophenyl)-Anthranilic Acid, encoded by 1154915.3.903_58.peg.
- N-(2-Methyl-3-Chloro-4-Metoxyphenyl)-Anthranilic Acid [extracellular space] -> N-(2-Methyl-3-Chloro-4-Metoxyphenyl)-Anthranilic Acid [cytosol]. transport of D-Glucuronate N-(2-Methyl-3-Chloro-4-Metoxyphenyl)-Anthranilic Acid, encoded by 1154915.3.903_58.peg.
- Tolfenamic Acid [cytosol] -> Tolfenamic Acid [extracellular space]. beta-glucuronidase reaction product export Tolfenamic Acid, no gene assigned.
- Telmisartan Glucuronide [extracellular space] -> Telmisartan Glucuronide [cytosol]. transport of D-Glucuronate Telmisartan Glucuronide, encoded by 1154915.3.903_58.peg.
- Telmisartan [cytosol] -> Telmisartan [extracellular space]. beta-glucuronidase reaction product export Telmisartan, no gene assigned.
- thiomethyl-conjugate-acetaminophen [cytosol] -> thiomethyl-conjugate-acetaminophen [extracellular space]. beta-glucuronidase reaction product export thiomethyl-conjugate-acetaminophen, no gene assigned.
- Tolcapone N-Acetyl Amino Glucuronide [extracellular space] -> Tolcapone N-Acetyl Amino Glucuronide [cytosol]. transport of D-Glucuronate Tolcapone N-Acetyl Amino Glucuronide, encoded by 1154915.3.903_58.peg.
- Tolcapone N-Acetyl Amino Metabolite [cytosol] -> Tolcapone N-Acetyl Amino Metabolite [extracellular space]. beta-glucuronidase reaction product export Tolcapone N-Acetyl Amino Metabolite, no gene assigned.
- Tolcapone Amine Glucuronide [extracellular space] -> Tolcapone Amine Glucuronide [cytosol]. transport of D-Glucuronate Tolcapone Amine Glucuronide, encoded by 1154915.3.903_58.peg.
- Tolcapone Amine Derivative [cytosol] -> Tolcapone Amine Derivative [extracellular space]. beta-glucuronidase reaction product export Tolcapone Amine Derivative, no gene assigned.
- Tolcapone 3-Beta-D-Glucuronide [extracellular space] -> Tolcapone 3-Beta-D-Glucuronide [cytosol]. transport of D-Glucuronate Tolcapone 3-Beta-D-Glucuronide, encoded by 1154915.3.903_58.peg.
- Tolcapone [cytosol] -> Tolcapone [extracellular space]. beta-glucuronidase reaction product export Tolcapone?è, no gene assigned.
- Tempol Hydroxylamine [cytosol] -> Tempol Hydroxylamine [extracellular space]. beta-glucuronidase reaction product export Tempol Hydroxylamine, no gene assigned.
- Tempol 1-O-Glucuronide And 4-O-Glucoside [extracellular space] -> Tempol 1-O-Glucuronide And 4-O-Glucoside [cytosol]. transport of D-Glucuronate Tempol 1-O-Glucuronide And 4-O-Glucoside, encoded by 1154915.3.903_58.peg.
- Tempol 4-O-Glucuronide [extracellular space] -> Tempol 4-O-Glucuronide [cytosol]. transport of D-Glucuronate Tempol 4-O-Glucuronide, encoded by 1154915.3.903_58.peg.
- Tempol 4-O-Glucoside [cytosol] -> Tempol 4-O-Glucoside [extracellular space]. beta-glucuronidase reaction product export Tempol 4-O-Glucoside, no gene assigned.
- Phosphoenolpyruvate [cytosol] + Trehalose [extracellular space] -> Pyruvate [cytosol] + alpha,alpha-Trehalose 6-phosphate [cytosol]. trehalose transport via PEP:Pyr PTS (EC 2.7.1.69), encoded by SAG0324_RS114965 and unknown gene and SAG0324_RS118650 and SAG0324_RS114965.
- H+ [extracellular space] + L-tryptophan [extracellular space] <-> H+ [cytosol] + L-tryptophan [cytosol]. L-tryptophan reversible transport via proton symport, no gene assigned.
- thiomethyl-sulphoxide-acetaminophen-glucuronide [extracellular space] -> thiomethyl-sulphoxide-acetaminophen-glucuronide [cytosol]. transport of D-Glucuronate thiomethyl-sulphoxide-acetaminophen-glucuronide, encoded by 1154915.3.903_58.peg.
- H+ [extracellular space] + L-tyrosine [extracellular space] <-> H+ [cytosol] + L-tyrosine [cytosol]. L-tyrosine reversible transport via proton symport, no gene assigned.
- H+ [extracellular space] + uracil [extracellular space] -> H+ [cytosol] + uracil [cytosol]. uracil transport in via proton symport, encoded by SAG0324_RS116680.
- ATP [cytosol] + H2O [cytosol] + L-valine [extracellular space] -> ADP [cytosol] + H+ [cytosol] + phosphate [cytosol] + L-valine [cytosol]. L-valine transport via ABC system, encoded by 1154915.3.487_22.peg or 1154915.3.488_23.peg or 1154915.3.489_26.peg or 1154915.3.490_25.peg or 1154915.3.491_24.peg.
- L-valine [extracellular space] <-> L-valine [cytosol]. L-Valine Transport via Diffusion (Extracellular to Cytosol), encoded by 1154915.3.95_29.peg.
- H+ [extracellular space] + L-valine [extracellular space] -> H+ [cytosol] + L-valine [cytosol]. L valine transport in via proton symport, encoded by SAG0324_RS119930 or SAG0324_RS120300.
- Sodium [extracellular space] + L-valine [extracellular space] -> Sodium [cytosol] + L-valine [cytosol]. L-Valine Transport in via Sodium Symport, encoded by 1154915.3.436_27.peg.
- H+ [extracellular space] + Xanthine [extracellular space] -> H+ [cytosol] + Xanthine [cytosol]. xanthine transport in via proton symport, encoded by 1154915.3.1137.peg.
- 16-Glucuronide-estriol [extracellular space] -> 16-Glucuronide-estriol [cytosol]. Transport of estriol-16-glucuronide, encoded by 1154915.3.903_58.peg.
- Chloride [extracellular space] <-> Chloride [cytosol]. Major Facilitator(MFS) TCDB:2.A.1.14.6, encoded by SAG0324_RS114415 or SAG0324_RS113025.
- 1,4-Dihydroxy-2-naphthoate [extracellular space] <-> 1,4-Dihydroxy-2-naphthoate [cytosol]. Transport of 1,4-Dihydroxy-2-naphthoate, hypothetical reaction, no gene assigned.
- Cadmium [cytosol] + H+ [extracellular space] + potassium [extracellular space] <-> Cadmium [extracellular space] + H+ [cytosol] + potassium [cytosol]. cadmium transport out via antiport, reversible, encoded by SAG0324_RS115895.
- potassium [extracellular space] <-> potassium [cytosol]. potassium transport via uniport reversible (facilitated diffusion), no gene assigned.
- H+ [extracellular space] + potassium [cytosol] -> H+ [cytosol] + potassium [extracellular space]. potassium proton antiporter irreversible, encoded by (SAG0324_RS120270 or SAG0324_RS120085) or (SAG0324_RS120275 or SAG0324_RS120080).
- H+ [extracellular space] + potassium [extracellular space] + Zinc [cytosol] <-> H+ [cytosol] + potassium [cytosol] + Zinc [extracellular space]. Zinc transport out via antiport, encoded by SAG0324_RS115895.
- ATP [cytosol] + H2O [cytosol] + Zinc [extracellular space] -> ADP [cytosol] + H+ [cytosol] + phosphate [cytosol] + Zinc [cytosol]. zinc transport via ABC system (EC 3.6.3.5), encoded by SAG0324_RS114805 and unknown gene and SAG0324_RS114800.
- ATP [cytosol] + Cu2+ [extracellular space] + H2O [cytosol] -> ADP [cytosol] + Cu2+ [cytosol] + H+ [cytosol] + phosphate [cytosol]. Copper transport via ABC system (EC 3.6.3.4), encoded by SAG0324_RS119160.
- ATP [cytosol] + Cu2+ [cytosol] + H2O [cytosol] -> ADP [cytosol] + Cu2+ [extracellular space] + H+ [cytosol] + phosphate [cytosol]. Copper export via ATPase (EC 3.6.3, 3.6.3.4), encoded by SAG0324_RS119160.
- Hesperetin 3-O-Glucuronide (Aglycone Of Hesperidin) [extracellular space] -> Hesperetin 3-O-Glucuronide (Aglycone Of Hesperidin) [cytosol]. transport of D-Glucuronate Hesperetin 3-O-Glucuronide (Aglycone Of Hesperidin), encoded by 1154915.3.903_58.peg.
- Hesperetin 3-O-Glucuronide (Aglycone Of Hesperidin) [cytosol] -> Hesperetin 3-O-Glucuronide (Aglycone Of Hesperidin) [extracellular space]. beta-glucuronidase reaction product export Hesperetin 3-O-Glucuronide (Aglycone Of Hesperidin), no gene assigned.
- Hesperetin 7-O-Glucuronide (Aglycone Of Hesperidin) [extracellular space] -> Hesperetin 7-O-Glucuronide (Aglycone Of Hesperidin) [cytosol]. transport of D-Glucuronate Hesperetin 7-O-Glucuronide (Aglycone Of Hesperidin), encoded by 1154915.3.903_58.peg.
- Hesperetin 7-O-Glucuronide (Aglycone Of Hesperidin) [cytosol] -> Hesperetin 7-O-Glucuronide (Aglycone Of Hesperidin) [extracellular space]. beta-glucuronidase reaction product export Hesperetin 7-O-Glucuronide (Aglycone Of Hesperidin), no gene assigned.
- ATP [cytosol] + H2O [cytosol] + magnesium [extracellular space] -> ADP [cytosol] + H+ [cytosol] + magnesium [cytosol] + phosphate [cytosol]. magnesium transport via ABC system (EC 3.6.3.2), no gene assigned.
- magnesium [cytosol] <-> magnesium [extracellular space]. magnesium transport in/out via permease (no H+), encoded by (WP_000812121.1 or WP_000634650.1) or (SAG0324_RS118900 or SAG0324_RS113970 or SAG0324_RS120625).
- ATP [cytosol] + H2O [cytosol] + D-ribose [cytosol] -> ADP [cytosol] + H+ [cytosol] + phosphate [cytosol] + D-ribose [extracellular space]. D-ribose transport out via ABC system, encoded by SAG0324_RS117455 and SAG0324_RS117460 and SAG0324_RS117470 and SAG0324_RS117465.
- ATP [cytosol] + H2O [cytosol] + D-ribose [extracellular space] -> ADP [cytosol] + H+ [cytosol] + phosphate [cytosol] + D-ribose [cytosol]. D-ribose transport via ABC system (EC 3.6.3.17), encoded by SAG0324_RS117460 and SAG0324_RS117470 and SAG0324_RS117465 and SAG0324_RS117455.
- N-(2-Methyl-3-Chloro-5-Hydroxyphenyl)-Anthranilic Acid [extracellular space] -> N-(2-Methyl-3-Chloro-5-Hydroxyphenyl)-Anthranilic Acid [cytosol]. transport of D-Glucuronate N-(2-Methyl-3-Chloro-5-Hydroxyphenyl)-Anthranilic Acid, encoded by 1154915.3.903_58.peg.
- N-(2-Methyl-3-Chloro-5-Hydroxyphenyl)-Anthranilic Acid [cytosol] -> N-(2-Methyl-3-Chloro-5-Hydroxyphenyl)-Anthranilic Acid [extracellular space]. beta-glucuronidase reaction product export N-(2-Methyl-3-Chloro-5-Hydroxyphenyl)-Anthranilic Acid, no gene assigned.

Subsystem: Transport, extracellular